Cardiolipin Biosynthesis CL(22:6(4Z,7Z,10Z,13Z,16Z,19Z)/20:3(11Z,14Z,17Z)/20:3(11Z,14Z,17Z)/16:0) (SMP0249660)

Organism: Homo sapiens
Category: Metabolite Pathway / Metabolic

Description
Cardiolipin (CL) is an important component of the inner mitochondrial membrane where it constitutes about 20% of the total lipid composition. It is essential for the optimal function of numerous enzymes that are involved in mitochondrial energy metabolism (Wikipedia). Cardiolipin biosynthesis occurs mainly in the mitochondria, but there also exists an alternative synthesis route for CDP-diacylglycerol that takes place in the endoplasmic reticulum. This second route may supplement this pathway. All membrane-localized enzymes are coloured dark green in the image. First, dihydroxyacetone phosphate (or glycerone phosphate) from glycolysis is used by the cytosolic enzyme glycerol-3-phosphate dehydrogenase [NAD(+)] to synthesize sn-glycerol 3-phosphate. Second, the mitochondrial outer membrane enzyme glycerol-3-phosphate acyltransferase esterifies an acyl-group to the sn-1 position of sn-glycerol 3-phosphate to form 1-acyl-sn-glycerol 3-phosphate (lysophosphatidic acid or LPA). Third, the enzyme 1-acyl-sn-glycerol-3-phosphate acyltransferase converts LPA into phosphatidic acid (PA or 1,2-diacyl-sn-glycerol 3-phosphate) by esterifying an acyl-group to the sn-2 position of the glycerol backbone. PA is then transferred to the inner mitochondrial membrane to continue cardiolipin synthesis. Fourth, magnesium-dependent phosphatidate cytidylyltransferase catalyzes the conversion of PA into CDP-diacylglycerol. Fifth, CDP-diacylglycerol--glycerol-3-phosphate 3-phosphatidyltransferase synthesizes phosphatidylglycerophosphate (PGP). Sixth, phosphatidylglycerophosphatase and protein-tyrosine phosphatase dephosphorylates PGP to form phosphatidylglycerol (PG). Last, cardiolipin synthase catalyzes the synthesis of cardiolipin by transferring a phosphatidyl group from a second CDP-diacylglycerol to PG. It requires a divalent metal cation cofactor.

Reactions among these elements
1. Dihydroxyacetone phosphate + NADH => Glycerol 3-phosphate + NAD; catalysed by Glycerol-3-phosphate dehydrogenase [NAD(+)], cytoplasmic (GPD1)
2. Docosahexaenoyl-CoA + Glycerol 3-phosphate => Coenzyme A + LysoPA(22:6(4Z,7Z,10Z,13Z,16Z,19Z)/0:0); catalysed by Glycerol-3-phosphate acyltransferase (GPAM)

Proteins
Glycerol-3-phosphate dehydrogenase [NAD(+)], cytoplasmic (GPD1, P21695); 1-Acyl-sn-glycerol-3-phosphate acyltransferase epsilon (AGPAT5, Q9NUQ2); Phosphatidate cytidylyltransferase 2 (CDS2, O95674); CDP-diacylglycerol--glycerol-3-phosphate 3-phosphatidyltransferase, mitochondrial (PGS1, Q32NB8); Phosphatidylglycerophosphatase and protein-tyrosine phosphatase 1 (PTPMT1, Q8WUK0); Cardiolipin synthase (CRLS1, Q9UJA2); Glycerol-3-phosphate acyltransferase

Genes in the diagram
GPAM

Metabolites
Coenzyme A; Cytidine monophosphate; Cytidine triphosphate; Dihydroxyacetone phosphate; Docosahexaenoyl-CoA; Eicosatrienoyl-CoA; Glycerol 3-phosphate; Hydrogen Ion; LysoPA(22:6(4Z,7Z,10Z,13Z,16Z,19Z)/0:0); NAD; NADH; PG(16:0/16:0); Phosphate; Pyrophosphate; Water

References
PMID 16678169, PMID 21173190, PMID 22409430, PMID 16460752, PMID 24549054, PMID 7772607, PMID 14702039, PMID 17974005